AGORA2 Streptococcus agalactiae GB00954: Pyruvate metabolism
Organism: Streptococcus agalactiae GB00954
22 reactions and 36 genes.

reaction | equation | compartment | EC | gene rule | PMID
ACKr: acetate kinase | Acetate + ATP <=> Acetyl phosphate + ADP | cytosol | 2.7.2.1 | SAG0368_RS0100960 or WP_000047534.1 | -
PTAr: phosphotransacetylase | Acetyl-CoA + phosphate <=> Acetyl phosphate + CoA | cytosol | 2.3.1.8 | WP_032455382.1 or SAG0368_RS0104895 | -
ACTD: acetoin dehydrogenase | (R)-Acetoin + NAD+ => Diacetyl + H+ + NADH | cytosol | 1.1.1.5 | SAG0368_RS0105470 | -
ACTNR: (R)-Acetoin racemase | (R)-Acetoin <=> (S)-Acetoin | cytosol | - | SAG0368_RS0107140 or WP_000106179.1 | -
ALCD19: alcohol dehydrogenase (glycerol) | D-Glyceraldehyde + H+ + NADH <=> Glycerol + NAD+ | cytosol | 1.1.1.1 | SAG0368_RS0109050 or SAG0368_RS0109045 or QOR44_RS07990 [WP_001200719.1] | -
LACL: S lactate acetaldehyde lyase formate forming | L-lactate => Acetaldehyde + Formate | cytosol | - | SAG0368_RS0103575 | -
ACALD: acetaldehyde dehydrogenase (acetylating) | Acetaldehyde + CoA + NAD+ <=> Acetyl-CoA + H+ + NADH | cytosol | 1.2.1.10 | SAG0368_RS0109045 | -
ACCOACL: Acetyl-CoA:carbon-dioxide ligase (ADP-forming) | Acetyl-CoA + Carboxybiotin-carboxyl-carrier protein => Holocarboxylase (biotin covalent bound to Lys residue of apoC) + Malonyl-CoA | cytosol | 6.4.1.2 | SAG0368_RS0110265 and SAG0368_RS0110270 | -
L_LACD: L-Lactate dehydrogenase, irreversible | 2 Ferricytochrome c + L-lactate => 2 Ferrocytochrome C + 2 H+ + Pyruvate | cytosol | - | QOR44_RS04470 [WP_000127487.1] or SAG0368_RS0110875 or WP_000197054.1 or SAG0368_RS0105450 | -
ACHBS: 2-aceto-2-hydroxybutanoate synthase | 2-Oxobutanoate + H+ + Pyruvate => (S)-2-Aceto-2-hydroxybutanoate + CO2 | cytosol | 2.2.1.6 | WP_000140346.1 | -
LDH_D: D-Lactate Dehydrogenase | D-lactate + NAD+ <=> H+ + NADH + Pyruvate | cytosol | 1.1.1.28 | SAG0368_RS0102680 or SAG0368_RS0102680 | -
PFL: pyruvate formate lyase | CoA + Pyruvate => Acetyl-CoA + Formate | cytosol | 2.3.1.54 | (SAG0368_RS0106905 or SAG0368_RS0109520) or (SAG0368_RS0106490 or SAG0368_RS0109550) | -
L_LACD2: L-Lactate dehydrogenase (ubiquinone) | L-lactate + Ubiquinone-8 => Pyruvate + Ubiquinol-8 | cytosol | 1.1.2.3 | SAG0368_RS0110875 or WP_000197054.1 or SAG0368_RS0105450 or QOR44_RS04470 [WP_000127487.1] | -
L_LACD3: L-Lactate dehydrogenase (menaquinone) | L-lactate + Menaquinone 8 => Menaquinol 8 + Pyruvate | cytosol | 1.1.2.3 | QOR44_RS04470 [WP_000127487.1] or SAG0368_RS0105450 or SAG0368_RS0110875 or WP_000197054.1 | -
ME2: Malic Enzyme (NADP) | L-malate + NADP+ => CO2 + NADPH + Pyruvate | cytosol | 1.1.1.40 | SAG0368_RS0109280 | -
PPCr: phosphoenolpyruvate carboxylase, reversible | H+ + Oxaloacetate + phosphate <=> CO2 + H2O + Phosphoenolpyruvate | cytosol | 4.1.1.31 | WP_000019272.1 or SAG0368_RS0106090 | -
DHAPT: Dihydroxyacetone phosphotransferase | glycerone + Phosphoenolpyruvate => Dihydroxyacetone phosphate + Pyruvate | cytosol | 2.7.1.121 | SAG0368_RS0108475 or SAG0368_RS0108475 or SAG0368_RS0108470 or SAG0368_RS0108465 | -
PPIACPT: Pyrophosphate:acetate phosphotransferase | Acetate + Diphosphate => Acetyl phosphate + phosphate | cytosol | - | arcC [WP_001074357.1] or SAG0368_RS0100160 or SAG0368_RS0101375 or WP_000237851.1 | -
D_LACD: D-Lactate dehydrogenase irreversible | 2 Ferricytochrome c + D-lactate => 2 Ferrocytochrome C + 2 H+ + Pyruvate | cytosol | 1.1.2.4, 1.1.2.5 | SAG0368_RS0102680 | -
GLYOX: Hydroxyacylglutathione Hydrolase | H2O + (R)-S-lactoylglutathionate(1-) => Reduced glutathione + H+ + D-lactate | cytosol | 3.1.2.6 | SAG0368_RS0105475 | -
LGTHL: Lactoylglutathione Lyase | Reduced glutathione + methylglyoxal => (R)-S-lactoylglutathionate(1-) | cytosol | 4.4.1.5 | SAG0368_RS0103990 or gloA [WP_001116199.1] | -
LDH_D2: D-lactate dehydrogenase | D-lactate + Ubiquinone-8 => Pyruvate + Ubiquinol-8 | cytosol | 1.1.2.4 | SAG0368_RS0102680 | -

Genes: SAG0368_RS0109045, SAG0368_RS0110265, SAG0368_RS0110270, WP_000140346.1, SAG0368_RS0100960, WP_000047534.1, SAG0368_RS0105470, SAG0368_RS0107140, WP_000106179.1, SAG0368_RS0109050, QOR44_RS07990, SAG0368_RS0108475, SAG0368_RS0108470, SAG0368_RS0108465, SAG0368_RS0102680, SAG0368_RS0105475, SAG0368_RS0103575, SAG0368_RS0103990, gloA, QOR44_RS04470, SAG0368_RS0110875, WP_000197054.1, SAG0368_RS0105450, SAG0368_RS0109280, SAG0368_RS0106905, SAG0368_RS0109520, SAG0368_RS0106490, SAG0368_RS0109550, WP_000019272.1, SAG0368_RS0106090, arcC, SAG0368_RS0100160, SAG0368_RS0101375, WP_000237851.1, WP_032455382.1, SAG0368_RS0104895